Entner-Doudoroff pathway III (semi-phosphorylative) in an organism or community that the file does not name
Subsystem of Cecum.out.p_ctg.gfa.seq.fa.len.circular.fa.045 (ParkinsonLab/ChickenGIT_modeling), a genome-scale metabolic model of an organism or community that the file does not name. It holds 11 reactions and 3 genes.

1. 2-phospho-D-glycerate hydro-lyase (phosphoenolpyruvate-forming), EC 4.2.1.11
   2-Phospho-D-glycerate <-> H2O + Phosphoenolpyruvate  (cytosol)
   Genes: Cecum_out_p_ctg_gfa_seq_fa_len_circular__1475383_1476594

2. ATP:pyruvate 2-O-phosphotransferase, EC 2.7.1.40
   H+ + ADP + Phosphoenolpyruvate -> ATP + Pyruvate  (cytosol)
   Genes: Cecum_out_p_ctg_gfa_seq_fa_len_circular__258843_260255

3. GTP:pyruvate 2-O-phosphotransferase, EC 2.7.1.40
   H+ + Phosphoenolpyruvate + GDP -> Pyruvate + GTP  (cytosol)
   Genes: Cecum_out_p_ctg_gfa_seq_fa_len_circular__258843_260255

4. CTP:pyruvate 2-O-phosphotransferase, EC 2.7.1.40
   H+ + Phosphoenolpyruvate + CDP -> Pyruvate + CTP  (cytosol)
   Genes: Cecum_out_p_ctg_gfa_seq_fa_len_circular__258843_260255

5. UTP:pyruvate 2-O-phosphotransferase, EC 2.7.1.40
   H+ + UDP + Phosphoenolpyruvate -> Pyruvate + UTP  (cytosol)
   Genes: Cecum_out_p_ctg_gfa_seq_fa_len_circular__258843_260255

6. ITP:pyruvate 2-O-phosphotransferase, EC 2.7.1.40
   H+ + Phosphoenolpyruvate + IDP -> Pyruvate + ITP  (cytosol)
   Genes: Cecum_out_p_ctg_gfa_seq_fa_len_circular__258843_260255

7. dATP:pyruvate 2-O-phosphotransferase, EC 2.7.1.40
   H+ + Phosphoenolpyruvate + dADP -> Pyruvate + dATP  (cytosol)
   Genes: Cecum_out_p_ctg_gfa_seq_fa_len_circular__258843_260255

8. dGTP:pyruvate 2-O-phosphotransferase, EC 2.7.1.40
   H+ + Phosphoenolpyruvate + dGDP -> Pyruvate + dGTP  (cytosol)
   Genes: Cecum_out_p_ctg_gfa_seq_fa_len_circular__258843_260255

9. NTP:pyruvate O2-phosphotransferase, EC 2.7.1.40
   H+ + Phosphoenolpyruvate + NDP -> Pyruvate + NTP  (cytosol)
   Genes: Cecum_out_p_ctg_gfa_seq_fa_len_circular__258843_260255

10. 2-Phospho-D-glycerate 2,3-phosphomutase, EC 5.4.2.12
   2-Phospho-D-glycerate <-> 3-Phosphoglycerate  (cytosol)
   Genes: Cecum_out_p_ctg_gfa_seq_fa_len_circular__1310105_1308609

11. 3-Phospho-D-erythronate hydro-lyase, EC 4.2.1.11
   3-Phospho-D-erythronate <-> H2O + Phosphoenol-4-deoxy-3-tetrulosonate  (cytosol)
   Genes: Cecum_out_p_ctg_gfa_seq_fa_len_circular__1475383_1476594